A KEGG organism pathway
Organism: Acididesulfobacillus acetoxydans (Prokaryotes > Bacteria > Clostridia > Acididesulfobacillus) (part 1 of 2)
Derived from the reference map by orthology, which does not show that the pathway is active here.

Reaction sequence 1 (genes listed for only part of it):
1) CO2 <=> CO. CO + H2O + 2 Oxidized ferredoxin <=> CO2 + 2 Reduced ferredoxin + 2 H+ (R07157, EC 1.2.7.4). Catalysed by anaerobic carbon-monoxide dehydrogenase iron sulfur subunit: DEACI_1163, DEACI_1342; anaerobic carbon-monoxide dehydrogenase catalytic subunit: DEACI_0147, DEACI_1162, DEACI_2511.
2) From the substrate of step 1: CO2 <=> Formate. Formate + NADP+ <=> CO2 + NADPH + H+ (R00134, EC 1.17.1.10). Catalysed by formate dehydrogenase (NADP+) alpha subunit: DEACI_1377.
3) Formate + Tetrahydrofolate <=> 10-Formyltetrahydrofolate. Tetrahydrofolate + Formate + ATP <=> ADP + Orthophosphate + 10-Formyltetrahydrofolate (R00943, EC 6.3.4.3). Catalysed by formate--tetrahydrofolate ligase: DEACI_0547.
4) 10-Formyltetrahydrofolate <=> 5,10-Methenyltetrahydrofolate. 5,10-Methenyltetrahydrofolate + H2O <=> 10-Formyltetrahydrofolate + H+ (R01655, EC 3.5.4.9). Catalysed by methylenetetrahydrofolate dehydrogenase (NADP+) / methenyltetrahydrofolate cyclohydrolase: DEACI_2794.
5) 5,10-Methenyltetrahydrofolate <=> 5,10-Methylenetetrahydrofolate. 5,10-Methylenetetrahydrofolate + NADP+ <=> 5,10-Methenyltetrahydrofolate + NADPH (R01220, EC 1.5.1.5). Catalysed by methylenetetrahydrofolate dehydrogenase (NADP+) / methenyltetrahydrofolate cyclohydrolase: DEACI_2794.
6) 5,10-Methylenetetrahydrofolate <=> 5-Methyltetrahydrofolate. 5-Methyltetrahydrofolate + NAD+ <=> 5,10-Methylenetetrahydrofolate + NADH + H+ (R07168, EC 1.5.1.54). Catalysed by methylenetetrahydrofolate reductase (NADH): DEACI_0514.
7) CO + 5-Methyltetrahydrofolate <=> Tetrahydrofolate + Acetyl-CoA. 5-Methyltetrahydrofolate + Co(I) corrinoid protein + H+ <=> Methyl-Co(III) corrinoid protein + Tetrahydrofolate (R02289). No gene is listed for this reaction. Then: Acetyl-CoA + Co(I) corrinoid protein + H+ <=> CO + Methyl-Co(III) corrinoid protein + CoA (R08433, EC 2.3.1.169). Catalysed by acetyl-CoA synthase: DEACI_2512. Alternatively: Tetrahydrofolate + Acetyl-CoA <=> 5-Methyltetrahydrofolate + CoA + CO (R10243, EC 2.3.1.169). Catalysed by acetyl-CoA decarbonylase/synthase, CODH/ACS complex subunit delta: DEACI_2515; acetyl-CoA decarbonylase/synthase, CODH/ACS complex subunit gamma: DEACI_2513; acetyl-CoA synthase: DEACI_2512.

Reaction sequence 2:
1) D-Fructose 6-phosphate + D-Glyceraldehyde 3-phosphate <=> D-Erythrose 4-phosphate + D-Xylulose 5-phosphate (R01067, EC 2.2.1.1). Catalysed by transketolase: DEACI_0330, DEACI_0331, DEACI_3836, DEACI_3837, DEACI_4074, DEACI_4075.
2) D-Erythrose 4-phosphate + D-Fructose 6-phosphate <=> Sedoheptulose 7-phosphate + D-Glyceraldehyde 3-phosphate. Sedoheptulose 7-phosphate + D-Glyceraldehyde 3-phosphate <=> D-Erythrose 4-phosphate + D-Fructose 6-phosphate (R08575, EC 2.2.1.2). Catalysed by transaldolase: DEACI_0377.
3) Sedoheptulose 7-phosphate + D-Glyceraldehyde 3-phosphate <=> D-Ribose 5-phosphate + D-Xylulose 5-phosphate (R01641, EC 2.2.1.1). Catalysed by transketolase: DEACI_0330, DEACI_0331, DEACI_3836, DEACI_3837, DEACI_4074, DEACI_4075.
4) D-Xylulose 5-phosphate <=> D-Ribulose 5-phosphate. D-Ribulose 5-phosphate <=> D-Xylulose 5-phosphate (R01529, EC 5.1.3.1). Catalysed by ribulose-phosphate 3-epimerase: DEACI_3429.
5) D-Ribulose 5-phosphate <=> D-Ribose 5-phosphate. D-Ribose 5-phosphate <=> D-Ribulose 5-phosphate (R01056, EC 5.3.1.6). Catalysed by ribose 5-phosphate isomerase B: DEACI_0368.

Reaction sequence 3:
1) Sulfate <=> Adenylyl sulfate. ATP + Sulfate <=> Diphosphate + Adenylyl sulfate (R00529, EC 2.7.7.4). Catalysed by sulfate adenylyltransferase: DEACI_0463.
2) Adenylyl sulfate <=> Sulfite. AMP + Sulfite + FAD <=> Adenylyl sulfate + FADH2 (R08553, EC 1.8.99.2). Catalysed by adenylylsulfate reductase, subunit A: DEACI_0465, DEACI_4178; adenylylsulfate reductase, subunit B: DEACI_0464, DEACI_4177.
3) Sulfite <=> Protein-trisulfide. Protein-trisulfide + NAD+ + 3 H2O <=> Protein dithiol + Sulfite + NADH + H+ (R00861, EC 1.8.1.22). Catalysed by dissimilatory sulfite reductase alpha subunit: DEACI_0668; dissimilatory sulfite reductase beta subunit: DEACI_0669.
4) Protein-trisulfide <=> Hydrogen sulfide. Hydrogen sulfide + Protein dithiol + 2 p-Benzoquinone <=> Protein-trisulfide + 2 Hydroquinone (R13227, EC 1.8.5.10). Catalysed by [DsrC]-trisulfide reductase subunit M: DEACI_0672; [DsrC]-trisulfide reductase subunit K: DEACI_0673; [DsrC]-trisulfide reductase subunit O: DEACI_0675; [DsrC]-trisulfide reductase subunit P: DEACI_0676.

Reaction sequence 4:
1) Acetyl-CoA <=> Acetyl phosphate. Acetyl-CoA + Orthophosphate <=> CoA + Acetyl phosphate (R00230, EC 2.3.1.8). Catalysed by putative phosphotransacetylase: DEACI_1967, DEACI_2860, DEACI_3678.
2) Acetyl phosphate <=> Acetate. ATP + Acetate <=> ADP + Acetyl phosphate (R00315, EC 2.7.2.1). Catalysed by acetate kinase: DEACI_1972, DEACI_3414.

Reaction sequence 5 (genes listed for only part of it):
1) beta-D-Glucose 6-phosphate <=> D-Glucono-1,5-lactone 6-phosphate. beta-D-Glucose 6-phosphate + NADP+ <=> D-Glucono-1,5-lactone 6-phosphate + NADPH + H+ (R02736, EC 1.1.1.363, 1.1.1.49). Catalysed by glucose-6-phosphate 1-dehydrogenase: DEACI_1201. Alternatively: beta-D-Glucose 6-phosphate + NAD+ <=> D-Glucono-1,5-lactone 6-phosphate + NADH + H+ (R10907, EC 1.1.1.363). Catalysed by glucose-6-phosphate 1-dehydrogenase: DEACI_1201.
2) D-Glucono-1,5-lactone 6-phosphate <=> 6-Phospho-D-gluconate. Reaction R02035. No gene is listed for this step.
3) 6-Phospho-D-gluconate <=> D-Ribulose 5-phosphate. 6-Phospho-D-gluconate + NADP+ <=> D-Ribulose 5-phosphate + CO2 + NADPH + H+ (R01528, EC 1.1.1.44). Catalysed by 6-phosphogluconate dehydrogenase: DEACI_0157, DEACI_3355. Alternatively: 6-Phospho-D-gluconate + NAD+ <=> D-Ribulose 5-phosphate + CO2 + NADH + H+ (R10221, EC 1.1.1.343). Catalysed by 6-phosphogluconate dehydrogenase: DEACI_0157, DEACI_3355.
4) D-Ribulose 5-phosphate <=> D-Xylulose 5-phosphate. Reaction R01529 (DEACI_3429), as in step 4 of reaction sequence 2.
5) From the product of step 3: D-Ribulose 5-phosphate <=> D-Ribose 5-phosphate. Reaction R01056 (DEACI_0368), as in step 5 of reaction sequence 2.
6) D-Ribose 5-phosphate + D-Xylulose 5-phosphate <=> Sedoheptulose 7-phosphate + D-Glyceraldehyde 3-phosphate. Reaction R01641 (DEACI_0330, DEACI_0331, DEACI_3836, DEACI_3837, DEACI_4074, DEACI_4075), as in step 3 of reaction sequence 2.
7) Sedoheptulose 7-phosphate + D-Glyceraldehyde 3-phosphate <=> D-Erythrose 4-phosphate + D-Fructose 6-phosphate. Reaction R08575 (DEACI_0377), as in step 2 of reaction sequence 2.
8) D-Erythrose 4-phosphate + D-Xylulose 5-phosphate <=> D-Fructose 6-phosphate + D-Glyceraldehyde 3-phosphate. Reaction R01067 (DEACI_0330, DEACI_0331, DEACI_3836, DEACI_3837, DEACI_4074, DEACI_4075), as in step 1 of reaction sequence 2.
9) D-Fructose 6-phosphate <=> alpha-D-Glucose 6-phosphate. alpha-D-Glucose 6-phosphate <=> D-Fructose 6-phosphate (R13199, EC 5.3.1.9). Catalysed by glucose-6-phosphate isomerase: DEACI_1406, DEACI_1910; glucose/mannose-6-phosphate isomerase: DEACI_1558.
10) alpha-D-Glucose 6-phosphate <=> beta-D-Glucose 6-phosphate (R02739, EC 5.3.1.9). Catalysed by glucose-6-phosphate isomerase: DEACI_1406, DEACI_1910; glucose/mannose-6-phosphate isomerase: DEACI_1558.

Reaction sequence 6 (genes listed for only part of it):
1) CO2 + D-Ribulose 1,5-bisphosphate <=> 3-Phospho-D-glycerate. Reaction R00024. No gene is listed for this step.
2) 3-Phospho-D-glycerate <=> 3-Phospho-D-glyceroyl phosphate. ATP + 3-Phospho-D-glycerate <=> ADP + 3-Phospho-D-glyceroyl phosphate (R01512, EC 2.7.2.3). Catalysed by phosphoglycerate kinase: DEACI_0308.
3) 3-Phospho-D-glyceroyl phosphate <=> D-Glyceraldehyde 3-phosphate. D-Glyceraldehyde 3-phosphate + Orthophosphate + NAD+ <=> 3-Phospho-D-glyceroyl phosphate + NADH + H+ (R01061, EC 1.2.1.12). Catalysed by glyceraldehyde 3-phosphate dehydrogenase (phosphorylating): DEACI_2591.
4) D-Glyceraldehyde 3-phosphate <=> Glycerone phosphate (R01015, EC 5.3.1.1). Catalysed by triosephosphate isomerase (TIM): DEACI_0307, DEACI_1408, DEACI_3891.
5) D-Glyceraldehyde 3-phosphate + Glycerone phosphate <=> D-Fructose 1,6-bisphosphate. D-Fructose 1,6-bisphosphate <=> Glycerone phosphate + D-Glyceraldehyde 3-phosphate (R01068, EC 4.1.2.13). Catalysed by fructose-bisphosphate aldolase, class I: DEACI_2128; fructose-bisphosphate aldolase, class II: DEACI_0378, DEACI_1410, DEACI_3889.
6) D-Fructose 1,6-bisphosphate <=> D-Fructose 6-phosphate. D-Fructose 1,6-bisphosphate + H2O <=> D-Fructose 6-phosphate + Orthophosphate (R00762, EC 3.1.3.11). Catalysed by fructose-1,6-bisphosphatase II: DEACI_0376.
7) D-Fructose 6-phosphate + D-Glyceraldehyde 3-phosphate <=> D-Erythrose 4-phosphate + D-Xylulose 5-phosphate. Reaction R01067 (DEACI_0330, DEACI_0331, DEACI_3836, DEACI_3837, DEACI_4074, DEACI_4075), as in step 1 of reaction sequence 2.
8) D-Erythrose 4-phosphate + Glycerone phosphate <=> Sedoheptulose 1,7-bisphosphate. Sedoheptulose 1,7-bisphosphate <=> Glycerone phosphate + D-Erythrose 4-phosphate (R01829, EC 4.1.2.13). Catalysed by fructose-bisphosphate aldolase, class I: DEACI_2128; fructose-bisphosphate aldolase, class II: DEACI_0378, DEACI_1410, DEACI_3889.
9) From the product of step 7: D-Erythrose 4-phosphate + D-Fructose 6-phosphate <=> Sedoheptulose 7-phosphate + D-Glyceraldehyde 3-phosphate. Reaction R08575 (DEACI_0377), as in step 2 of reaction sequence 2.
10) From the product of step 8: Sedoheptulose 1,7-bisphosphate <=> Sedoheptulose 7-phosphate. Reaction R01845. No gene is listed for this step.
11) Sedoheptulose 7-phosphate + D-Glyceraldehyde 3-phosphate <=> D-Ribose 5-phosphate + D-Xylulose 5-phosphate. Reaction R01641 (DEACI_0330, DEACI_0331, DEACI_3836, DEACI_3837, DEACI_4074, DEACI_4075), as in step 3 of reaction sequence 2.
12) D-Ribose 5-phosphate <=> D-Ribulose 5-phosphate. Reaction R01056 (DEACI_0368), as in step 5 of reaction sequence 2.
13) From the product of step 11: D-Xylulose 5-phosphate <=> D-Ribulose 5-phosphate. Reaction R01529 (DEACI_3429), as in step 4 of reaction sequence 2.
14) D-Ribulose 5-phosphate <=> D-Ribulose 1,5-bisphosphate. Reaction R01523. No gene is listed for this step.

Reaction sequence 7 (genes listed for only part of it):
1) Acetyl-CoA <=> Pyruvate. 2 Reduced ferredoxin + Acetyl-CoA + CO2 + 2 H+ <=> 2 Oxidized ferredoxin + Pyruvate + CoA (R01196, EC 1.2.7.1, 1.2.7.11). Catalysed by 2-oxoglutarate/2-oxoacid ferredoxin oxidoreductase subunit alpha: DEACI_0621, DEACI_2105, DEACI_2770; 2-oxoglutarate/2-oxoacid ferredoxin oxidoreductase subunit beta: DEACI_0622, DEACI_2106, DEACI_2769; pyruvate-ferredoxin/flavodoxin oxidoreductase: DEACI_1130, DEACI_1144. Alternatively: Pyruvate + CoA + Oxidized flavodoxin <=> Acetyl-CoA + CO2 + Reduced flavodoxin (R10866, EC 1.2.8.1). Catalysed by pyruvate-ferredoxin/flavodoxin oxidoreductase: DEACI_1130, DEACI_1144.
2) Pyruvate <=> Phosphoenolpyruvate. ATP + Pyruvate + Orthophosphate <=> AMP + Phosphoenolpyruvate + Diphosphate (R00206, EC 2.7.9.1). Catalysed by pyruvate, orthophosphate dikinase: DEACI_4287.
3) Phosphoenolpyruvate <=> Oxaloacetate. Reaction R00345. No gene is listed for this step.
4) Oxaloacetate <=> (S)-Malate. Reaction R00342. No gene is listed for this step.
5) (S)-Malate <=> Fumarate. (S)-Malate <=> Fumarate + H2O (R01082, EC 4.2.1.2). Catalysed by fumarate hydratase subunit alpha: DEACI_0125; fumarate hydratase subunit beta: DEACI_0124.
6) Fumarate <=> Succinate. Quinone + Succinate <=> Hydroquinone + Fumarate (R02164, EC 1.3.5.1). Catalysed by succinate dehydrogenase flavoprotein subunit: DEACI_2530; succinate dehydrogenase iron-sulfur subunit: DEACI_2531; succinate dehydrogenase cytochrome b subunit: DEACI_2529.
7) Succinate <=> Succinyl-CoA. ATP + Succinate + CoA <=> ADP + Orthophosphate + Succinyl-CoA (R00405, EC 6.2.1.5). Catalysed by succinyl-CoA synthetase alpha subunit: DEACI_2110, DEACI_3092; succinyl-CoA synthetase beta subunit: DEACI_2109, DEACI_3094.
8) Succinyl-CoA <=> 2-Oxoglutarate. 2 Reduced ferredoxin + Succinyl-CoA + CO2 + 2 H+ <=> 2 Oxidized ferredoxin + 2-Oxoglutarate + CoA (R01197, EC 1.2.7.11, 1.2.7.3). Catalysed by 2-oxoglutarate/2-oxoacid ferredoxin oxidoreductase subunit alpha: DEACI_0621, DEACI_2105, DEACI_2770; 2-oxoglutarate/2-oxoacid ferredoxin oxidoreductase subunit beta: DEACI_0622, DEACI_2106, DEACI_2769; 2-oxoglutarate ferredoxin oxidoreductase subunit delta: DEACI_0620, DEACI_2104, DEACI_2771; 2-oxoglutarate ferredoxin oxidoreductase subunit gamma: DEACI_0623, DEACI_2107, DEACI_2768.
9) 2-Oxoglutarate <=> Isocitrate. Isocitrate + NADP+ <=> 2-Oxoglutarate + CO2 + NADPH + H+ (R00267, EC 1.1.1.42). Catalysed by isocitrate dehydrogenase: DEACI_0879.
10) Isocitrate <=> cis-Aconitate. Isocitrate <=> cis-Aconitate + H2O (R01900, EC 4.2.1.3). Catalysed by aconitate hydratase: DEACI_2124.
11) cis-Aconitate <=> Citrate. Citrate <=> cis-Aconitate + H2O (R01325, EC 4.2.1.3). Catalysed by aconitate hydratase: DEACI_2124.
12) Citrate <=> (3S)-Citryl-CoA. Reaction R01322. No gene is listed for this step.
13) (3S)-Citryl-CoA <=> Oxaloacetate + Acetyl-CoA. Reaction R00354. No gene is listed for this step.

Reaction sequence 8 (genes listed for only part of it):
1) D-Galacturonate <=> D-Tagaturonate. Reaction R01983. No gene is listed for this step.
2) D-Tagaturonate <=> D-Altronate. D-Altronate + NAD+ <=> D-Tagaturonate + NADH + H+ (R02555, EC 1.1.1.58). Catalysed by tagaturonate reductase: DEACI_4066.
3) D-Altronate <=> 2-Dehydro-3-deoxy-D-gluconate. D-Altronate <=> 2-Dehydro-3-deoxy-D-gluconate + H2O (R01540, EC 4.2.1.7). Catalysed by altronate hydrolase: DEACI_4065.
4) 2-Dehydro-3-deoxy-D-gluconate <=> 2-Dehydro-3-deoxy-6-phospho-D-gluconate. ATP + 2-Dehydro-3-deoxy-D-gluconate <=> ADP + 2-Dehydro-3-deoxy-6-phospho-D-gluconate (R01541, EC 2.7.1.45). Catalysed by 2-dehydro-3-deoxygluconokinase: DEACI_3293, DEACI_4062.
5) 2-Dehydro-3-deoxy-6-phospho-D-gluconate <=> Pyruvate + D-Glyceraldehyde 3-phosphate. 2-Dehydro-3-deoxy-6-phospho-D-gluconate <=> D-Glyceraldehyde 3-phosphate + Pyruvate (R05605, EC 4.1.2.14). Catalysed by 2-dehydro-3-deoxyphosphogluconate aldolase / (4S)-4-hydroxy-2-oxoglutarate aldolase: DEACI_3294, DEACI_4063.

Reaction sequence 9 (genes listed for only part of it):
1) Nitrate <=> Nitrite. Nitrite + Acceptor + H2O <=> Nitrate + Reduced acceptor (R00798, EC 1.7.99.-). Catalysed by nitrate reductase / nitrite oxidoreductase, alpha subunit: DEACI_1355; nitrate reductase / nitrite oxidoreductase, beta subunit: DEACI_1356; nitrate reductase gamma subunit: DEACI_1358, DEACI_1610.
2) Nitrite <=> Nitric oxide. Reaction R00783 or R00785. No gene is listed for this step.
3) Nitric oxide <=> Nitrous oxide. 2 Nitric oxide + 2 Ferrocytochrome c + 2 H+ <=> Nitrous oxide + 2 Ferricytochrome c + H2O (R00294, EC 1.7.2.5). Catalysed by nitric oxide reductase subunit C: DEACI_2321; nitric oxide reductase subunit B: DEACI_2320.
4) Nitrous oxide <=> Nitrogen. Nitrogen + 2 Ferricytochrome c + H2O <=> Nitrous oxide + 2 Ferrocytochrome c + 2 H+ (R02804, EC 1.7.2.4). Catalysed by nitrous-oxide reductase: DEACI_0711.

Further reactions:
* Acetyl-CoA <=> Malonyl-CoA. ATP + Acetyl-CoA + HCO3- <=> ADP + Orthophosphate + Malonyl-CoA (R00742, EC 6.4.1.2). Catalysed by acetyl-CoA carboxylase, biotin carboxylase subunit: DEACI_2481, DEACI_2803; acetyl-CoA carboxylase carboxyl transferase subunit alpha: DEACI_2943; acetyl-CoA carboxylase carboxyl transferase subunit beta: DEACI_2944.
* (S)-Methylmalonyl-CoA <=> (R)-Methylmalonyl-CoA. (R)-Methylmalonyl-CoA <=> (S)-Methylmalonyl-CoA (R02765, EC 5.1.99.1). Catalysed by methylmalonyl-CoA/ethylmalonyl-CoA epimerase: DEACI_2479.
* (R)-Methylmalonyl-CoA <=> Succinyl-CoA (R00833, EC 5.4.99.2). Catalysed by methylmalonyl-CoA mutase, N-terminal domain: DEACI_1922, DEACI_2477; methylmalonyl-CoA mutase, C-terminal domain: DEACI_1923, DEACI_2478.
* 4-Hydroxybutyryl-CoA <=> Crotonoyl-CoA. 4-Hydroxybutyryl-CoA <=> Crotonoyl-CoA + H2O (R10782, EC 4.2.1.120). Catalysed by 4-hydroxybutyryl-CoA dehydratase / vinylacetyl-CoA-Delta-isomerase: DEACI_0207, DEACI_1870.
* (S)-3-Hydroxybutanoyl-CoA <=> Acetoacetyl-CoA. (S)-3-Hydroxybutanoyl-CoA + NAD+ <=> Acetoacetyl-CoA + NADH + H+ (R01975, EC 1.1.1.35). Catalysed by 3-hydroxyacyl-CoA dehydrogenase: DEACI_2298.
* Acetoacetyl-CoA <=> Acetyl-CoA. 2 Acetyl-CoA <=> CoA + Acetoacetyl-CoA (R00238, EC 2.3.1.16, 2.3.1.9). Catalysed by acetyl-CoA C-acetyltransferase: DEACI_1185, DEACI_1190, DEACI_1320, DEACI_1605, DEACI_1763, DEACI_1866, DEACI_3472; acetyl-CoA acyltransferase: DEACI_1776, DEACI_1943, DEACI_2299.
* 2-Hydroxymuconate <=> gamma-Oxalocrotonate (R03966, EC 5.3.2.6). Catalysed by 4-oxalocrotonate tautomerase: DEACI_1327, DEACI_2286.
* 2-Hydroxy-2,4-pentadienoate <=> 4-Hydroxy-2-oxopentanoate. 2-Hydroxy-2,4-pentadienoate + H2O <=> 4-Hydroxy-2-oxopentanoate (R02601, EC 4.2.1.80). Catalysed by 2-keto-4-pentenoate hydratase: DEACI_1573.
* 4-Hydroxy-2-oxopentanoate <=> Pyruvate + Acetaldehyde. Acetaldehyde + Pyruvate <=> 4-Hydroxy-2-oxopentanoate (R00750, EC 4.1.3.39). Catalysed by 4-hydroxy 2-oxovalerate aldolase: DEACI_1575.
* Acetaldehyde <=> Acetyl-CoA. Acetaldehyde + CoA + NAD+ <=> Acetyl-CoA + NADH + H+ (R00228, EC 1.2.1.10). Catalysed by acetaldehyde dehydrogenase: DEACI_1574.
* 2-Hydroxy-5-methyl-cis,cis-muconate <=> 2-Oxo-5-methyl-cis-muconate (R05389, EC 5.3.2.6). Catalysed by 4-oxalocrotonate tautomerase: DEACI_1327, DEACI_2286.
* (2S)-Ethylmalonyl-CoA <=> (2R)-Ethylmalonyl-CoA (R09979, EC 5.1.99.1). Catalysed by methylmalonyl-CoA/ethylmalonyl-CoA epimerase: DEACI_2479.
* Isocitrate <=> Oxalosuccinate. Isocitrate + NADP+ <=> Oxalosuccinate + NADPH + H+ (R01899, EC 1.1.1.42). Catalysed by isocitrate dehydrogenase: DEACI_0879.
* Oxalosuccinate <=> 2-Oxoglutarate. Oxalosuccinate <=> 2-Oxoglutarate + CO2 (R00268, EC 1.1.1.42). Catalysed by isocitrate dehydrogenase: DEACI_0879.
* 2-Oxoglutarate <=> L-Glutamate. L-Glutamate + NADP+ + H2O <=> 2-Oxoglutarate + Ammonia + NADPH + H+ (R00248, EC 1.4.1.13, 1.4.1.3). Catalysed by glutamate dehydrogenase (NAD(P)+): DEACI_2196; glutamate synthase (NADPH) small chain: DEACI_2795.
* L-Glutamate <=> L-threo-3-Methylaspartate. L-threo-3-Methylaspartate <=> L-Glutamate (R00262, EC 5.4.99.1). Catalysed by methylaspartate mutase sigma subunit: DEACI_0131; methylaspartate mutase epsilon subunit: DEACI_0129.
* L-threo-3-Methylaspartate <=> Mesaconate. L-threo-3-Methylaspartate <=> Mesaconate + Ammonia (R03696, EC 4.3.1.2). Catalysed by methylaspartate ammonia-lyase: DEACI_0128.
* 5-Aminopentanoate <=> 5-Oxopentanoate. 5-Aminopentanoate + 2-Oxoglutarate <=> 5-Oxopentanoate + L-Glutamate (R02274, EC 2.6.1.48). Catalysed by 4-aminobutyrate aminotransferase / (S)-3-amino-2-methylpropionate transaminase / 5-aminovalerate transaminase: DEACI_1699, DEACI_3258, DEACI_4212.
* 5-Oxopentanoate <=> Glutarate. 5-Oxopentanoate + NAD+ + H2O <=> Glutarate + NADH + H+ (R02401, EC 1.2.1.20). Catalysed by succinate-semialdehyde dehydrogenase / glutarate-semialdehyde dehydrogenase: DEACI_3872, DEACI_3892.
* L-Lysine <=> D-Lysine (R00460, EC 5.1.1.10). Catalysed by amino-acid racemase: DEACI_2039, DEACI_3360.
* Glycine <=> L-Serine. 5,10-Methylenetetrahydrofolate + Glycine + H2O <=> Tetrahydrofolate + L-Serine (R00945, EC 2.1.2.1). Catalysed by glycine hydroxymethyltransferase: DEACI_0366.
* D-Glycerate <=> 2-Phospho-D-glycerate. D-Glycerate + ATP <=> 2-Phospho-D-glycerate + ADP (R08572, EC 2.7.1.165). Catalysed by glycerate 2-kinase: DEACI_3156; glycerate 2-kinase: DEACI_1533.
* 2-Phospho-D-glycerate <=> Phosphoenolpyruvate. 2-Phospho-D-glycerate <=> Phosphoenolpyruvate + H2O (R00658, EC 4.2.1.11). Catalysed by enolase 1/2/3: DEACI_0305, DEACI_1534.
* Phenylacetic acid <=> Phenylacetyl-CoA. ATP + Phenylacetic acid + CoA <=> AMP + Diphosphate + Phenylacetyl-CoA (R02539, EC 6.2.1.30). Catalysed by phenylacetate-CoA ligase: DEACI_1783, DEACI_3445.
* 2-(1,2-Epoxy-1,2-dihydrophenyl)acetyl-CoA <=> 2-Oxepin-2(3H)-ylideneacetyl-CoA (R09837, EC 5.3.3.18). Catalysed by 2-(1,2-epoxy-1,2-dihydrophenyl)acetyl-CoA isomerase: DEACI_1876.
* 3-Oxo-5,6-dehydrosuberyl-CoA <=> 5-Carboxy-2-pentenoyl-CoA. 3-Oxo-5,6-dehydrosuberyl-CoA + CoA <=> 5-Carboxy-2-pentenoyl-CoA + Acetyl-CoA (R09839, EC 2.3.1.223). Catalysed by 2-(1,2-epoxy-1,2-dihydrophenyl)acetyl-CoA isomerase: DEACI_1876.
* (3S)-3-Hydroxyadipyl-CoA <=> 3-Oxoadipyl-CoA. (3S)-3-Hydroxyadipyl-CoA + NAD+ <=> 3-Oxoadipyl-CoA + NADH + H+ (R06941, EC 1.1.1.157). Catalysed by 3-hydroxybutyryl-CoA dehydrogenase: DEACI_1187, DEACI_1788, DEACI_1864, DEACI_1874.
* 3-Oxoadipyl-CoA <=> Succinyl-CoA. Succinyl-CoA + Acetyl-CoA <=> CoA + 3-Oxoadipyl-CoA (R00829, EC 2.3.1.16). Catalysed by acetyl-CoA acyltransferase: DEACI_1776, DEACI_1943, DEACI_2299.
* CO2 <=> Formylmethanofuran. Formylmethanofuran + 2 Oxidized ferredoxin + H2O <=> Methanofuran + 2 Reduced ferredoxin + CO2 + 2 H+ (R03015, EC 1.2.7.12). Catalysed by formylmethanofuran dehydrogenase subunit E: DEACI_1919.
* Coenzyme M 7-mercaptoheptanoylthreonine-phosphate heterodisulfide <=> Coenzyme B + Coenzyme M. Coenzyme B + Coenzyme M + 2 Oxidized ferredoxin <=> Coenzyme M 7-mercaptoheptanoylthreonine-phosphate heterodisulfide + 2 Reduced ferredoxin + 2 H+ (R11931, EC 1.8.7.3). Catalysed by heterodisulfide reductase subunit A2: DEACI_0908, DEACI_1755, DEACI_2518, DEACI_2893, DEACI_4127; heterodisulfide reductase subunit B2: DEACI_0471, DEACI_0907, DEACI_2407, DEACI_2890, DEACI_2894; heterodisulfide reductase subunit C2: DEACI_0470, DEACI_0906, DEACI_2406, DEACI_2891, DEACI_2892; heterodisulfide reductase subunit C1: DEACI_2895.
* Coenzyme M 7-mercaptoheptanoylthreonine-phosphate heterodisulfide <=> Coenzyme B + Coenzyme M. Coenzyme B + Coenzyme M + 2 Coenzyme F420 + 2 Reduced ferredoxin + 2 H+ <=> Coenzyme M 7-mercaptoheptanoylthreonine-phosphate heterodisulfide + 2 Reduced coenzyme F420 + 2 Oxidized ferredoxin (R11928, EC 1.8.98.4). Catalysed by heterodisulfide reductase subunit A2: DEACI_0908, DEACI_1755, DEACI_2518, DEACI_2893, DEACI_4127; heterodisulfide reductase subunit B2: DEACI_0471, DEACI_0907, DEACI_2407, DEACI_2890, DEACI_2894; heterodisulfide reductase subunit C2: DEACI_0470, DEACI_0906, DEACI_2406, DEACI_2891, DEACI_2892.
* Coenzyme M 7-mercaptoheptanoylthreonine-phosphate heterodisulfide <=> Coenzyme B + Coenzyme M. Coenzyme B + Coenzyme M + 2 Reduced ferredoxin + 2 H+ <=> Coenzyme M 7-mercaptoheptanoylthreonine-phosphate heterodisulfide + 2 Oxidized ferredoxin + 2 Hydrogen (R11943, EC 1.8.98.5). Catalysed by heterodisulfide reductase subunit A2: DEACI_0908, DEACI_1755, DEACI_2518, DEACI_2893, DEACI_4127; heterodisulfide reductase subunit B2: DEACI_0471, DEACI_0907, DEACI_2407, DEACI_2890, DEACI_2894; heterodisulfide reductase subunit C2: DEACI_0470, DEACI_0906, DEACI_2406, DEACI_2891, DEACI_2892; F420-non-reducing hydrogenase large subunit: DEACI_0911; F420-non-reducing hydrogenase iron-sulfur subunit: DEACI_0909, DEACI_1757, DEACI_4126, DEACI_4175; F420-non-reducing hydrogenase small subunit: DEACI_0910.
* Coenzyme M 7-mercaptoheptanoylthreonine-phosphate heterodisulfide <=> Coenzyme B + Coenzyme M. Coenzyme B + Coenzyme M + 2 Reduced ferredoxin + 2 CO2 + 2 H+ <=> Coenzyme M 7-mercaptoheptanoylthreonine-phosphate heterodisulfide + 2 Oxidized ferredoxin + 2 Formate (R11944, EC 1.8.98.6). Catalysed by heterodisulfide reductase subunit A2: DEACI_0908, DEACI_1755, DEACI_2518, DEACI_2893, DEACI_4127; heterodisulfide reductase subunit B2: DEACI_0471, DEACI_0907, DEACI_2407, DEACI_2890, DEACI_2894; heterodisulfide reductase subunit C2: DEACI_0470, DEACI_0906, DEACI_2406, DEACI_2891, DEACI_2892; F420-non-reducing hydrogenase iron-sulfur subunit: DEACI_0909, DEACI_1757, DEACI_4126, DEACI_4175.
* Acetate <=> Acetyl-CoA. ATP + Acetate + CoA <=> AMP + Diphosphate + Acetyl-CoA (R00235, EC 6.2.1.1). Catalysed by acetyl-CoA synthetase: DEACI_1730, DEACI_1731, DEACI_2845.
* Acetyl-CoA <=> 5-Methyl-5,6,7,8-tetrahydromethanopterin. Acetyl-CoA + 5,6,7,8-Tetrahydromethanopterin <=> CoA + 5-Methyl-5,6,7,8-tetrahydromethanopterin + CO (R09096). Catalysed by acetyl-CoA decarbonylase/synthase, CODH/ACS complex subunit delta: DEACI_2515; acetyl-CoA decarbonylase/synthase, CODH/ACS complex subunit gamma: DEACI_2513.
* Cadaverine <=> 5-Aminopentanal. Cadaverine + 2-Oxoglutarate <=> 5-Aminopentanal + L-Glutamate (R12214, EC 2.6.1.82). Catalysed by putrescine aminotransferase: DEACI_4216.
* (2R)-O-Phospho-3-sulfolactate <=> (2R)-3-Sulfolactate. (2R)-O-Phospho-3-sulfolactate + H2O <=> (2R)-3-Sulfolactate + Orthophosphate (R05789, EC 3.1.3.71). Catalysed by 2-phosphosulfolactate phosphatase: DEACI_3680.
* D-Glyceraldehyde <=> D-Glycerate. D-Glyceraldehyde + H2O + Oxidized ferredoxin <=> D-Glycerate + H+ + Reduced ferredoxin (R08571, EC 1.2.7.5). Catalysed by aldehyde:ferredoxin oxidoreductase: DEACI_1279, DEACI_1737, DEACI_3336, DEACI_4211.
* L-Aspartate <=> 4-Phospho-L-aspartate. ATP + L-Aspartate <=> ADP + 4-Phospho-L-aspartate (R00480, EC 2.7.2.4). Catalysed by aspartate kinase: DEACI_2486, DEACI_2823, DEACI_3200.
* 4-Phospho-L-aspartate <=> L-Aspartate 4-semialdehyde. L-Aspartate 4-semialdehyde + Orthophosphate + NADP+ <=> 4-Phospho-L-aspartate + NADPH + H+ (R02291, EC 1.2.1.11). Catalysed by aspartate-semialdehyde dehydrogenase: DEACI_3201.
* Ascorbate <=> L-Ascorbate 6-phosphate. Protein N(pi)-phospho-L-histidine + Ascorbate <=> Protein histidine + L-Ascorbate 6-phosphate (R07671, EC 2.7.1.194). Catalysed by ascorbate PTS system EIIA or EIIAB component: DEACI_3840; ascorbate PTS system EIIB component: DEACI_3839; ascorbate PTS system EIIC component: DEACI_3838.
* L-Ribulose 5-phosphate <=> D-Xylulose 5-phosphate (R05850, EC 5.1.3.4). Catalysed by L-ribulose-5-phosphate 4-epimerase: DEACI_1454.
* Trimethylamine <=> 2-(Methylthio)ethanesulfonate. Trimethylamine + Coenzyme M <=> 2-(Methylthio)ethanesulfonate + Dimethylamine (R09124, EC 2.1.1.250). Catalysed by trimethylamine---corrinoid protein Co-methyltransferase: DEACI_1678, DEACI_4241.
* 3-Oxopropanoate <=> Acetyl-CoA. 3-Oxopropanoate + CoA + NAD+ <=> Acetyl-CoA + CO2 + NADH + H+ (R00705, EC 1.2.1.18, 1.2.1.27). Catalysed by malonate-semialdehyde dehydrogenase (acetylating) / methylmalonate-semialdehyde dehydrogenase: DEACI_1228, DEACI_1465.
* 3-Oxopropanoate <=> Acetyl-CoA. 3-Oxopropanoate + CoA + NADP+ <=> Acetyl-CoA + CO2 + NADPH + H+ (R00706, EC 1.2.1.18). Catalysed by malonate-semialdehyde dehydrogenase (acetylating) / methylmalonate-semialdehyde dehydrogenase: DEACI_1228, DEACI_1465.
* D-Fructose 6-phosphate <=> D-Fructose 1,6-bisphosphate. ATP + D-Fructose 6-phosphate <=> ADP + D-Fructose 1,6-bisphosphate (R00756, EC 2.7.1.11). Catalysed by 6-phosphofructokinase 1: DEACI_1909; ATP-dependent phosphofructokinase / diphosphate-dependent phosphofructokinase: DEACI_1407, DEACI_3086, DEACI_3873, DEACI_3899.
* 3'-Phosphoadenylyl sulfate <=> Sulfite. Thioredoxin + 3'-Phosphoadenylyl sulfate <=> Thioredoxin disulfide + Sulfite + Adenosine 3',5'-bisphosphate (R02021, EC 1.8.4.8). Catalysed by phosphoadenosine phosphosulfate reductase: DEACI_3938.
* Sulfite <=> Hydrogen sulfide. Hydrogen sulfide + 3 NADP+ + 3 H2O <=> Sulfite + 3 NADPH + 3 H+ (R00858, EC 1.8.1.2). Catalysed by anaerobic sulfite reductase subunit C: DEACI_4027; anaerobic sulfite reductase subunit A: DEACI_4025; anaerobic sulfite reductase subunit B: DEACI_4026.
* Benzoyl-CoA <=> Cyclohexa-1,5-diene-1-carbonyl-CoA. Benzoyl-CoA + Reduced ferredoxin + 2 ATP + 2 H2O <=> Cyclohexa-1,5-diene-1-carbonyl-CoA + Oxidized ferredoxin + 2 Orthophosphate + 2 ADP (R02451, EC 1.3.7.8). Catalysed by benzoyl-CoA reductase subunit C: DEACI_1765; benzoyl-CoA reductase subunit B: DEACI_1766; benzoyl-CoA reductase subunit A: DEACI_1769; benzoyl-CoA reductase subunit D: DEACI_1767.
* Benzoyl-CoA <=> Cyclohexa-1,5-diene-1-carbonyl-CoA. Benzoyl-CoA + Reduced acceptor <=> Cyclohexa-1,5-diene-1-carbonyl-CoA + Acceptor (R10961, EC 1.3.-.-). Catalysed by benzoyl-CoA reductase subunit BamB: DEACI_1751; benzoyl-CoA reductase subunit BamC: DEACI_1752.
* CO <=> Acetyl-CoA. Acetyl-CoA + Tetrahydrosarcinapterin <=> CoA + 5-Methyl-H4SPT + CO (R10219). Catalysed by acetyl-CoA decarbonylase/synthase, CODH/ACS complex subunit delta: DEACI_2515; acetyl-CoA decarbonylase/synthase, CODH/ACS complex subunit gamma: DEACI_2513.

Name of this pathway: Microbial metabolism in diverse environments - Acididesulfobacillus acetoxydans
KEGG pathway aacx01120
Class: Pathway map
